Fatty acid elongation in Lactobacillus sp. HMSC077C11
Subsystem of Lactobacillus sp. HMSC077C11 (Tjmoutinho/Lactobacillus), a genome-scale metabolic model of Lactobacillus sp. HMSC077C11. It holds 6 reactions and 1 gene.
The model file names no subsystems; reactions are grouped by the subsystem or pathway that their identifiers have in BiGG, VMH, KEGG or MetaCyc, so a group may be only a fragment of its pathway.

1. Hexanoyl-CoA:acetyl-CoA C-acyltransferase (rxn03248_c), EC 2.3.1.16
   Acetyl-CoA + Hexanoyl-CoA <-> CoA + 3-Oxooctanoyl-CoA  (cytosol)
   Genes: 1715170_._3_._peg_._2768

2. Octanoyl-CoA:acetyl-CoA C-acyltransferase (rxn02680_c), EC 2.3.1.16
   Acetyl-CoA + Octanoyl-CoA <-> CoA + 3-Oxodecanoyl-CoA  (cytosol)
   Genes: 1715170_._3_._peg_._2768

3. myristoyl-CoA:acetylCoA C-myristoyltransferase (rxn02804_c), EC 2.3.1.155, 2.3.1.16
   Acetyl-CoA + Myristoyl-CoA <-> CoA + 3-Oxopalmitoyl-CoA  (cytosol)
   Genes: 1715170_._3_._peg_._2768

4. Decanoyl-CoA:acetyl-CoA C-acyltransferase (rxn03243_c), EC 2.3.1.16
   Acetyl-CoA + Decanoyl-CoA <-> CoA + 3-Oxododecanoyl-CoA  (cytosol)
   Genes: 1715170_._3_._peg_._2768

5. butanoyl-CoA:acetyl-CoA C-butanoyltransferase (rxn00874_c), EC 2.3.1.16, 2.3.1.9
   Acetyl-CoA + Butyryl-CoA <-> CoA + 3-Oxohexanoyl-CoA  (cytosol)
   Genes: 1715170_._3_._peg_._2768 or 1715170_._3_._peg_._2768

6. Lauroyl-CoA:acetyl-CoA C-acyltransferase (rxn06510_c), EC 2.3.1.16
   Acetyl-CoA + Lauroyl-CoA <-> CoA + 3-Oxotetradecanoyl-CoA  (cytosol)
   Genes: 1715170_._3_._peg_._2768